acrylate degradation II in an organism or community that the file does not name
Subsystem of Mada85 (Talon-Jost/SynCom), a genome-scale metabolic model of an organism or community that the file does not name. It holds 4 reactions and 4 genes.

- ATP + CoA + Propionate → PPi + H+ + AMP + Propionyl-CoA in the cytosol. Propanoate:CoA ligase (AMP-forming) (EC 6.2.1.17), encoded by gnl_DSMZ_unitig_0_quiver_consensus_2781525_2783366.
- ATP + Propionate → PPi + Propionyladenylate in the cytosol. ATP:propanoate adenylyltransferase (EC 6.2.1.17), encoded by gnl_DSMZ_unitig_0_quiver_consensus_2781525_2783366.
- CoA + Propionyladenylate → H+ + AMP + Propionyl-CoA in the cytosol. Propionyladenylate:CoA propionyltransferase (EC 6.2.1.17), encoded by gnl_DSMZ_unitig_0_quiver_consensus_2781525_2783366.
- 3-Hydroxypropanoyl-CoA ⇌ H2O + Acrylyl-CoA in the cytosol. 3-Hydroxypropionyl-CoA hydro-lyase (EC 4.2.1.17), encoded by gnl_DSMZ_unitig_0_quiver_consensus_3280824_3278668 or gnl_DSMZ_unitig_0_quiver_consensus_41899_44052 or gnl_DSMZ_unitig_0_quiver_consensus_708447_707575.

Genes: gnl_DSMZ_unitig_0_quiver_consensus_2781525_2783366, gnl_DSMZ_unitig_0_quiver_consensus_3280824_3278668, gnl_DSMZ_unitig_0_quiver_consensus_41899_44052, gnl_DSMZ_unitig_0_quiver_consensus_708447_707575